Glycolysis / Gluconeogenesis in Peptoniphilus asaccharolyticus
Subsystem of 1258.0 (lanl/friendlyNets), a genome-scale metabolic model of Peptoniphilus asaccharolyticus. It holds 10 reactions and 9 genes.
The model file names no subsystems; reactions are grouped by the subsystem or pathway that their identifiers have in BiGG, VMH, KEGG or MetaCyc, so a group may be only a fragment of its pathway.

1. ATP:pyruvate 2-O-phosphotransferase (rxn00148_c0), EC 2.7.1.40
   ATP + Pyruvate => Phosphoenolpyruvate + ADP + H+  (cytosol)
   Genes: MBL7574351.1

2. 2-phospho-D-glycerate hydro-lyase (phosphoenolpyruvate-forming) (rxn00459_c0), EC 4.2.1.11
   2-Phospho-D-glycerate <=> H2O + Phosphoenolpyruvate  (cytosol)
   Genes: MBL7574399.1

3. D-Glyceraldehyde-3-phosphate:NAD+ oxidoreductase(phosphorylating) (rxn00781_c0), EC 1.2.1.12, 1.2.1.59
   Glyceraldehyde3-phosphate + NAD + Phosphate <=> 1,3-Bisphospho-D-glycerate + NADH + H+  (cytosol)
   Genes: MBL7574395.1

4. ATP:3-phospho-D-glycerate 1-phosphotransferase (rxn01100_c0), EC 2.7.2.3
   3-Phosphoglycerate + ATP <=> ADP + 1,3-Bisphospho-D-glycerate  (cytosol)
   Genes: MBL7574396.1

5. beta-D-Glucose 6-phosphate ketol-isomerase (rxn02380_c0), EC 5.3.1.9
   beta-D-Glucose 6-phosphate <=> D-fructose-6-phosphate  (cytosol)
   Genes: MBL7574375.1

6. D-glyceraldehyde-3-phosphate aldose-ketose-isomerase (rxn00747_c0), EC 5.3.1.1
   Glyceraldehyde3-phosphate <=> Glycerone-phosphate  (cytosol)
   Genes: MBL7574397.1

7. 2-Phospho-D-glycerate 2,3-phosphomutase (rxn01106_c0), EC 5.4.2.1, 5.4.2.11, 5.4.2.12
   2-Phospho-D-glycerate <=> 3-Phosphoglycerate  (cytosol)
   Genes: MBL7574398.1

8. Ethanol:NAD+ oxidoreductase (rxn00543_c0), EC 1.1.1.1, 1.1.1.71
   Ethanol + NAD <=> NADH + H+ + Acetaldehyde  (cytosol)
   Genes: MBL7576330.1

9. Acetaldehyde:NADP+ oxidoreductase (rxn00507_c0), EC 1.2.1.3, 1.2.1.4, 1.2.1.5
   H2O + NADP + Acetaldehyde <=> NADPH + Acetate + 2 H+  (cytosol)
   Genes: MBL7575863.1

10. alpha-D-Glucose 1-phosphate 1,6-phosphomutase (rxn00704_c0), EC 5.4.2.2, 5.4.2.5
   Glucose-1-phosphate => D-glucose-6-phosphate  (cytosol)

Genes: MBL7574351.1, MBL7574395.1, MBL7574375.1, MBL7574397.1, MBL7574396.1, MBL7574398.1, MBL7576330.1, MBL7574399.1, MBL7575863.1